One subsystem of AGORA2 Escherichia coli BCE034 MS 14, a genome-scale metabolic model of Escherichia coli BCE034 MS 14, version 2.01: 3 reactions and 2 genes.

1. 6, 7-Dihydropteridine Reductase, EC 1.5.1.34
   6,7-dihydrobiopterin + H+ + NADH → NAD+ + 5,6,7,8-tetrahydrobiopterin  (cytosol)
   Genes: ECBCE034MS14_RS20955

2. GTP Cyclohydrolase I, EC 3.5.4.16
   GTP + H2O → 7,8-dihydroneopterin 3-triphosphate(4-) + Formate + H+  (cytosol)
   Genes: 1116118.3.2716_1.peg

3. NADPH:6, 7-Dihydropteridine Oxidoreductase Ec:1.5.1.34
   6,7-dihydrobiopterin + H+ + NADPH → NADP+ + 5,6,7,8-tetrahydrobiopterin  (cytosol)
   Genes: ECBCE034MS14_RS20955

Genes: ECBCE034MS14_RS20955, 1116118.3.2716_1.peg

Subsystem: Tetrahydrobiopterin metabolism